One subsystem of SRR9206447.asm1 (Gibbons-Lab/2021_microbiome_course_data), a genome-scale metabolic model of an organism or community that the file does not name: 15 reactions and 18 genes.
The model file names no subsystems; reactions are grouped by the subsystem or pathway that their identifiers have in BiGG, VMH, KEGG or MetaCyc, so a group may be only a fragment of its pathway.

1. Glucose 6-phosphate dehydrogenase, EC 1.1.1.363, 1.1.1.49
   D-Glucose 6-phosphate + NADP+ <-> 6-phospho-D-glucono-1,5-lactone + H+ + NADPH  (cytosol)
   Genes: k141_17_278
   Rhea 15841, 15842; KEGG R00835; MetaNetX MNXR99907

2. 6-phosphogluconolactonase, EC 3.1.1.31
   6-phospho-D-glucono-1,5-lactone + H2O -> 6-Phospho-D-gluconate + H+  (cytosol)
   Genes: k141_17_277 or k141_17_278 or k141_58_11 or k141_78_112 or k141_98_122
   Rhea 12556, 12557; KEGG R02035; MetaNetX MNXR102539

3. 6-phosphogluconate dehydratase, EC 4.2.1.12
   6-Phospho-D-gluconate -> 2-Dehydro-3-deoxy-D-gluconate 6-phosphate + H2O  (cytosol)
   Genes: k141_123_244
   Rhea 17277, 17278; KEGG R02036; MetaNetX MNXR97898

4. 2-dehydro-3-deoxy-phosphogluconate aldolase, EC 4.1.2.14, 4.1.2.55
   2-Dehydro-3-deoxy-D-gluconate 6-phosphate -> Glyceraldehyde 3-phosphate + Pyruvate  (cytosol)
   Genes: k141_10_4
   Rhea 17089, 17090; KEGG R05605; MetaNetX MNXR97897

5. Transaldolase, EC 2.2.1.2
   Glyceraldehyde 3-phosphate + Sedoheptulose 7-phosphate <-> D-Erythrose 4-phosphate + D-Fructose 6-phosphate  (cytosol)
   Genes: k141_92_3
   Rhea 17053, 17054; KEGG R01827; MetaNetX MNXR104715

6. Sedoheptulose 1,7-bisphosphate D-glyceraldehyde-3-phosphate-lyase, EC 4.1.2.13
   Sedoheptulose 1,7-bisphosphate <-> Dihydroxyacetone phosphate + D-Erythrose 4-phosphate  (cytosol)
   Genes: k141_103_32
   Rhea 30167, 30168; KEGG R01829; MetaNetX MNXR99461

7. Transketolase, EC 2.2.1.1
   D-Erythrose 4-phosphate + D-Xylulose 5-phosphate <-> D-Fructose 6-phosphate + Glyceraldehyde 3-phosphate  (cytosol)
   Genes: k141_20_64
   Rhea 27626, 27627; KEGG R01830; MetaNetX MNXR104869

8. Transketolase, EC 2.2.1.1
   Alpha-D-Ribose 5-phosphate + D-Xylulose 5-phosphate <-> Glyceraldehyde 3-phosphate + Sedoheptulose 7-phosphate  (cytosol)
   Genes: k141_20_64
   MetaNetX MNXR104868

9. Phosphofructokinase (s7p), EC 2.7.1.11
   ATP + Sedoheptulose 7-phosphate -> ADP + H+ + Sedoheptulose 1,7-bisphosphate  (cytosol)
   Genes: k141_109_63 or k141_123_229
   Rhea 31443, 31444; KEGG R01843; MetaNetX MNXR102510

10. Sedoheptulose-bisphosphatase, EC 3.1.3.11, 3.1.3.37
   H2O + Sedoheptulose 1,7-bisphosphate -> Phosphate + Sedoheptulose 7-phosphate  (cytosol)
   Genes: k141_17_285
   Rhea 17461, 17462; KEGG R01845; MetaNetX MNXR104279

11. Phosphogluconate dehydrogenase, EC 1.1.1.351, 1.1.1.44
   6-Phospho-D-gluconate + NADP+ -> CO2 + NADPH + D-Ribulose 5-phosphate  (cytosol)
   Genes: k141_17_279
   Rhea 10116, 10117; KEGG R01528; MetaNetX MNXR100389

12. Ribulose 5-phosphate 3-epimerase, EC 5.1.3.1
   D-Ribulose 5-phosphate <-> D-Xylulose 5-phosphate  (cytosol)
   Genes: k141_17_110
   Rhea 13677, 13678; KEGG R01529; MetaNetX MNXR104083

13. Ribose-5-phosphate isomerase, EC 5.3.1.6
   Alpha-D-Ribose 5-phosphate <-> D-Ribulose 5-phosphate  (cytosol)
   Genes: k141_123_26 or k141_20_63
   MetaNetX MNXR104084

14. Glucose 6 phosphate isomerase, EC 5.1.3.15, 5.3.1.9
   D-Glucose 6-phosphate <-> Beta D glucose 6 phosphate  (cytosol)
   Genes: k141_123_289
   MetaNetX MNXR99909

15. Beta-D-Glucose-6-phosphate NADP+ 1-oxoreductase, EC 1.1.1.363, 1.1.1.49
   Beta D glucose 6 phosphate + NADP+ -> 6-phospho-D-glucono-1,5-lactone + H+ + NADPH  (cytosol)
   Genes: k141_17_278
   KEGG R02736; MetaNetX MNXR99903

Genes: k141_10_4, k141_123_244, k141_103_32, k141_17_278, k141_123_289, k141_17_279, k141_109_63, k141_123_229, k141_17_277, k141_58_11, k141_78_112, k141_98_122, k141_17_110, k141_123_26, k141_20_63, k141_17_285, k141_92_3, k141_20_64

Subsystem: Pentose phosphate pathway